1304.1551 (emmamglass/ProbioticsAndWomensHealth), a genome-scale metabolic model of Streptococcus salivarius: subsystems with one or two reactions
The model file names no subsystems; reactions are grouped by the subsystem or pathway that their identifiers have in BiGG, VMH, KEGG or MetaCyc, so a group may be only a fragment of its pathway.
The model names genes by KEGG entries, such as ssr:SALIVB_0363. These are probably homologs, not this organism's own genes.

superpathway of seleno-compound metabolism
- Selenide + O-Acetyl-L-serine <=> Selenocysteine + Acetate in the cytosol. O3-Acetyl-L-serine acetate-lyase (adding hydrogen sulfide) (EC 2.5.1.47), encoded by ssr:SALIVB_0363.

pyruvate fermentation to acetate and lactate I
- CoA + NAD + Pyruvate <=> Acetyl-CoA + NADH + CO2 in the cytosol. Pyruvate Dehydrogenase (EC 1.2.1.-, 1.2.1.M10, 1.2.4.1), encoded by ssr:SALIVB_1062 or stj:SALIVA_1066 or stj:SALIVA_1069 or ssr:SALIVB_1063.

Puromycin biosynthesis
- N6,N6,O-Trimethylpuromycin-5'-phosphate + Acetyl-CoA => N-Acetyl-N6,N6,O-tridemethylpuromycin-5'-phosphate + CoA + H+ in the cytosol. rxn03942 (EC 2.3.-.-), encoded by ag:AAA64928.

Taurine and hypotaurine metabolism
- Phosphate + Acetyl-CoA <=> Acetylphosphate + CoA in the cytosol. Acetyl-Coa:Phosphate Acetyltransferase (EC 2.3.1.8), encoded by stj:SALIVA_1519.
- ATP + Acetate <=> ADP + Acetylphosphate in the cytosol. Acetate Kinase (Ec:2.7.2.1) (EC 2.7.2.15), encoded by strs:SSAL8618_09490 or achr:C2U31_11105.

Chlorocyclohexane and chlorobenzene degradation
- Chloroacetic acid + H2O <=> Cl- + Glycolate + H+ in the cytosol. Chloroacetic acid halidohydrolase (EC 3.8.1.2, 3.8.1.3), encoded by lsl:LSL_0676 or sta:STHERM_c21340.
- 4-Chlorocatechol + O2 => 5-Chloro-2-hydroxymuconic semialdehyde + H+ in the cytosol. rxn03706 (EC 1.13.11.2), encoded by stj:SALIVA_1382 or egv:EGCR1_08680.

molybdenum cofactor biosynthesis
- Molybdopterin + ATP <=> 5'-O-{[({[(5aR,8R,9aR)-2-amino-4-oxo-6-sulfanyl-7-sulfido-3,5,5a,8,9a,10-hexahydro-4H-pyrano[3,2-g]pteridin-8-yl]methoxy}phosphinato)oxy]phosphinato}adenosine + PPi in the cytosol. ATP:molybdopterin adenylyltransferase (EC 2.7.7.75), encoded by rpne:NCTC8284_03738.
- Molybdate + H+ + 5'-O-{[({[(5aR,8R,9aR)-2-amino-4-oxo-6-sulfanyl-7-sulfido-3,5,5a,8,9a,10-hexahydro-4H-pyrano[3,2-g]pteridin-8-yl]methoxy}phosphinato)oxy]phosphinato}adenosine <=> Mo-molybdopterin + H2O + AMP in the cytosol. Adenylyl-Molybdopterin:Molybdate Molybdate Transferase (Amp-Forming) (EC 2.10.1.1), encoded by iva:Isova_2221 or lxl:KDY119_02433 or aai:AARI_04680.

lactose degradation II
- 3-Ketolactose + H2O <=> 3-Keto-beta-D-galactose + beta-D-Glucose in the cytosol. 3-Ketolactose Hydrolase (EC 3.2.1.23), encoded by stf:Ssal_00777.

Styrene degradation
- Acrylamide + H2O => Acrylate + NH3 in the cytosol. Acrylamidase (EC 3.5.1.4), encoded by stj:SALIVA_1117 or lagg:B0E33_10030 or fbt:D770_25305 or vei:Veis_0353.
- 3-Vinylcatechol + O2 => 2-Hydroxy-6-oxoocta-2,4,7-trienoate + H+ in the cytosol. rxn03704 (EC 1.13.11.2), encoded by stj:SALIVA_1382 or egv:EGCR1_08680.

Aminoacyl-tRNA biosynthesis
- Glu-tRNA(Gln) + H2O + ATP + L-Glutamine <=> Gln-tRNA(Gln) + ADP + Phosphate + L-Glutamate + H+ in the cytosol. Glu-Trna(Gln):L-Glutamine Amido-Ligase(Adp-Forming) (EC 6.3.5.7), encoded by stj:SALIVA_1697 or stj:SALIVA_1696 or stj:SALIVA_1695.
- Asn-tRNA(Asn) + ADP + Phosphate + L-Glutamate + 2 H+ <=> Asp-tRNA(Asn) + H2O + ATP + L-Glutamine in the cytosol. Asp-tRNA(Asn):L-glutamine amido-ligase (ADP-forming) (EC 6.3.5.6), encoded by stj:SALIVA_1697 or stj:SALIVA_1696 or stj:SALIVA_1695.

N-Glycan biosynthesis
- GDP-mannose + Dolichyl phosphate + H+ <=> Dolichyl phosphate D-mannose + GDP in the cytosol. GDPmannose:dolichyl-phosphate O-beta-D-mannosyltransferase (EC 2.4.1.83), encoded by mag:amb1082 or kbs:EPA93_22615 or fnu:FN1094.

cyanate degradation
- H+ + H2CO3 <=> H2O + CO2 in the cytosol. Carbonic acid hydro-lyase (EC 4.2.1.1), encoded by alg:AQULUS_11450 or stj:SALIVA_1727 or ssr:SALIVB_1960.

Butirosin and neomycin biosynthesis
- NADPH + FMN + H+ <=> FMNH2 + NADP in the cytosol. FMN reductase (EC 1.5.1.-, 1.5.1.29, 1.5.1.38), encoded by seqi:A6J79_07640.
- NAD + FMNH2 <=> NADH + FMN + H+ in the cytosol. FMNH2:NAD+ oxidoreductase (EC 1.5.1.-, 1.5.1.29, 1.5.1.39), encoded by lga:LGAS_1750 or lpw:LpgJCM5343_16810.

Carotenoid biosynthesis
- Zeaxanthin + 2 UDP-glucose <=> Zeaxanthin diglucoside + 2 UDP in the cytosol. Zeaxanthin Glucosyltransferase (EC 2.4.1.276), encoded by oni:Osc7112_5988 or cep:Cri9333_2198.

Lipoic acid metabolism
- (R)-Lipoic acid + ATP => PPi + Lipoyl-AMP in the cytosol. ATP:lipoate adenylyltransferase (EC 2.7.7.63), encoded by seqi:A6J79_08100.
- Lipoyl-AMP + Apoprotein <=> Protein N6-(lipoyl)lysine + AMP + 2 H+ in the cytosol. rxn07585 (EC 2.7.7.63), encoded by seqi:A6J79_08100.

Fatty Acid Degradation
- Crotonyl-CoA + H2O <=> (S)-3-Hydroxybutyryl-CoA in the cytosol. Probable Enoyl-Coa Hydratase/Isomerase (EC 4.2.1.-, 4.2.1.17, 4.2.1.55), encoded by dex:HWD60_13890.
- 1-Alcohol + NAD <=> RCHO + NADH + H+ in the cytosol. primary_alcohol:NAD+ oxidoreductase (EC 1.1.1.1, 1.1.1.71), encoded by stj:SALIVA_1195 or stj:SALIVA_1949 or sgo:SGO_1774.

beta-Alanine metabolism
- 3-Hydroxypropanoyl-CoA <=> Acrylyl-CoA + H2O in the cytosol. 3-Hydroxypropionyl-CoA hydro-lyase (EC 4.2.1.116, 4.2.1.17), encoded by dex:HWD60_13890.

unsaturated, even numbered fatty acid beta-oxidation
- 3-Hydroxybutanoyl-CoA <=> H2O + Crotonyl-CoA in the cytosol. Atech2 (EC 4.2.1.119, 4.2.1.17, 4.2.1.55), encoded by dex:HWD60_13890.

Cyanoamino acid metabolism
- H2O + (R)-Prunasin <=> Mandelonitrile + ALPHA-D-GLUCOSE in the cytosol. (R)-Prunasin beta-D-glucohydrolase (EC 3.2.1.118), encoded by now:GBF35_11770 or noa:BKM31_32915.
- (R)-Prunasin + ALPHA-D-GLUCOSE <=> (R)-Amygdalin + H2O in the cytosol. amygdalin beta-glucosidase (EC 3.2.1.117), encoded by now:GBF35_11770 or noa:BKM31_32915.

Phenylpropanoid biosynthesis
- beta-D-Glucosyl-2-coumarinate + H2O <=> 2-Coumarinate + beta-D-Glucose in the cytosol. Beta-D-Glucosyl-2-Coumarinate Glucohydrolase (EC 3.2.1.21), encoded by now:GBF35_11770 or noa:BKM31_32915.
- 5-Hydroxyferuloyl-CoA + S-Adenosyl-L-methionine <=> Sinapoyl-CoA + S-Adenosyl-homocysteine + H+ in the cytosol. S-Adenosyl-L-Methionine:Caffeoyl-Coa 3-O-Methyltransferase (EC 2.1.1.104), encoded by cbae:COR50_09245.

Biosynthesis of ansamycins
- Aminofructose 6-phosphate + ribose-5-phosphate <=> Iminoerythrose 4-phosphate + Sedoheptulose7-phosphate in the cytosol. 1-deoxy-1-imino-D-erythrose 4-phosphate synthase (EC 2.2.1.1), encoded by apv:Apar_0129 or stj:SALIVA_0473.

Carbon fixation in photosynthetic organisms
- D-fructose-6-phosphate + Glyceraldehyde3-phosphate <=> D-Erythrose4-phosphate + D-Xylulose5-phosphate in the cytosol. Transketolase, Putative (EC 2.2.1.1), encoded by apv:Apar_0129 or stj:SALIVA_0473.
- Glycerone-phosphate + D-Erythrose4-phosphate <=> Sedoheptulose 1,7-bisphosphate in the cytosol. Sedoheptulose 1,7-Bisphosphate D-Glyceraldehyde-3-Phosphate-Lyase (EC 4.1.2.-, 4.1.2.13), encoded by ssr:SALIVB_2030.

superpathway of cytosolic glycolysis (plants), pyruvate dehydrogenase and TCA cycle
- NAD + CoA + 2-Oxoglutarate <=> Succinyl-CoA + NADH + CO2 in the cytosol. 2-Oxoglutarate dehydrogenase complex (EC 1.2.1.M9, 1.2.4.2, 1.8.1.4), encoded by stj:SALIVA_1069.

Limonene and pinene degradation
- (4S,7R)-4-Isopropenyl-7-methyl-2-oxo-oxepanone + H2O => (3S)-6-Hydroxy-3-isopropenyl-heptanoate + H+ in the cytosol. 4-isopropenyl-7-methyloxepan-2-one lactonohydrolase (EC 3.1.1.83), encoded by lmoi:VV02_08280.

Caprolactam degradation
- 2-Oxepanone + H2O => 6-Hydroxyhexanoate + H+ in the cytosol. epsilon-Caprolactone lactonohydrolase (EC 3.1.1.-, 3.1.1.17), encoded by lmoi:VV02_08280.

Phosphonate and phosphinate metabolism
- Demethylphosphinothricin + Acetyl-CoA <=> N-Adpt + CoA + H+ in the cytosol. acetyl-CoA:demethylphosphinothricin N-acetyltransferase (EC 2.3.1.-, 2.3.1.183), encoded by ag:CAA35093.

Chloroalkane and chloroalkene degradation
- cis-3-Chloro-2-propene-1-ol + NAD <=> cis-3-Chloroallyl aldehyde + NADH + H+ in the cytosol. cis-3-Chloro-2-propene-1-ol:NAD+ oxidoreductase (EC 1.1.1.1), encoded by stj:SALIVA_1195 or stj:SALIVA_1949 or sgo:SGO_1774.

Naphthalene degradation
- (2-Naphthyl)methanol + NAD <=> 2-Naphthaldehyde + NADH + H+ in the cytosol. Alcohol:Nad+ Oxidoreductase (EC 1.1.1.1), encoded by stj:SALIVA_1195 or stj:SALIVA_1949 or sgo:SGO_1774.
- 1-Naphthalenemethanol + NAD <=> 1-Naphthaldehyde + NADH + H+ in the cytosol. 1-Hydroxymethylnaphthalene:Nad+ Oxidoreductase (EC 1.1.1.1), encoded by stj:SALIVA_1195 or stj:SALIVA_1949 or sgo:SGO_1774.

Tyrosine metabolism
- 3,4-Dihydroxymandelaldehyde + NADH + H+ <=> 3,4-Dihydroxyphenylethyleneglycol + NAD in the cytosol. 3,4-Dihydroxyphenylglycolaldehyde Reductase (EC 1.1.1.1), encoded by stj:SALIVA_1195 or stj:SALIVA_1949 or sgo:SGO_1774.
- 2 p-hydroxyphenylpyruvate + O2 => 2 4-Hydroxyphenylacetate + 2 CO2 in the cytosol. 4-Hydroxyphenylpyruvate:oxygen oxidoreductase (decarboxylating) (EC 1.2.3.13), no gene assigned.

Retinol metabolism
- Retinol + NAD <=> Retinal + NADH + H+ in the cytosol. Retinol Dehydrogenase (EC 1.1.1.1, 1.1.1.105), encoded by stj:SALIVA_1195 or sgo:SGO_1774.

Glycosphingolipid biosynthesis - ganglio series
- GM2 + H2O <=> N-Acetyl-beta-D-galactosamine + GM3 in the cytosol. N-Acetyl-D-galactosaminyl-(N-acetylneuraminyl)-D-galactosyl-D- glucosylceramide N-acetylhexosaminohydrolase (EC 3.2.1.52), encoded by fbe:FF125_09250.

trehalose degradation I (low osmolarity)
- H2O + Trehalose 6-phosphate <=> beta-D-Glucose + beta-D-Glucose 6-phosphate in the cytosol. R06113 (EC 3.2.1.122, 3.2.1.93), encoded by stj:SALIVA_1951.

Synthesis and degradation of ketone bodies
- Acetoacetyl-CoA + H2O + Acetyl-CoA => CoA + H+ + HMG-CoA in the cytosol. Hydroxymethylglutaryl Coa Synthase, Mitochondrial (EC 2.3.3.10, 4.1.3.5), encoded by strs:SSAL8618_03040.

Biosynthesis of siderophore group nonribosomal peptides
- Isochorismate => SALC + Pyruvate in the cytosol. Isochorismate Pyruvate-Lyase (Salicylate-Forming) (EC 4.2.99.21), encoded by stf:Ssal_00456.

glycerol degradation V
- Phosphoenolpyruvate + Glycerone => Pyruvate + Glycerone-phosphate in the cytosol. Phosphoenolpyruvate:glycerone phosphotransferase (EC 2.7.1.121), encoded by ssah:HSISS4_01256 or ssah:HSISS4_01257 or cai:Caci_1098 or ssah:HSISS4_01258.

Steroid degradation
- Cholesterol + NAD <=> Cholestenone + NADH + H+ in the cytosol. Cholesterol:Nad+ 3-Oxidoreductase (EC 1.1.1.145, 5.3.3.1), encoded by kbs:EPA93_33540.

Polyketide sugar unit biosynthesis
- dTDP-3-amino-3,4,6-trideoxy-alpha-D-glucose + 2 S-Adenosyl-L-methionine => dTDP-alpha-D-desosamine + 2 S-Adenosyl-homocysteine + 2 H+ in the cytosol. S-Adenosyl-L-Methionine:Dtdp-3-Amino-3,4,6-Trideoxy-Alpha-D-Glucopyranose 3-N,N-Dimethyltransferase (EC 2.1.1.234), encoded by sen:SACE_0718.

enterobacterial common antigen biosynthesis
- UDP-N-acetylglucosamine + Undecaprenylphosphate <=> Undecaprenyl diphospho N-acetyl-glucosamine + UMP in the cytosol. Udp-N-Acetyl-D-Glucosamine:Undecaprenyl-Phosphate N-Acetyl-D-Glucosamine Phosphotransferase (EC 2.7.8.33), encoded by stj:SALIVA_0176.

Lipopolysaccharide biosynthesis
- UDP-2,3-bis(3-hydroxytetradecanoyl)glucosamine + Lipid X <=> Lipid A disaccharide + UDP in the cytosol. Udp-2,3-Bis(3-Hydroxytetradecanoyl)Glucosamine:2,3-Bis-(3-Hydroxytetradecanoyl)-Alpha-D-Glucosaminyl-1-Phosphate 2,3-Bis(3-Hydroxytetradecanoyl)-Glucosaminyltransferase (EC 2.4.1.182), encoded by bacc:BRDCF_p905.
- KDO + CTP => CMP-KDO + PPi + H+ in the cytosol. CTP:3-deoxy-D-manno-octulosonate cytidylyltransferase (EC 2.7.7.38), encoded by lyj:FKV23_08795.

Steroid hormone biosynthesis
- Estrone 3-sulfate + H2O => Estrone + Sulfate + H+ in the cytosol. Estrone 3-sulfate sulfohydrolase (EC 3.1.6.1, 3.1.6.2), encoded by vir:X953_15095.

Arachidonic acid metabolism
- 15(S)-HPETE + 2 GSH => 15(S)-HETE + H2O + Oxidized glutathione in the cytosol. Glutathione: 15-HPETE oxidoreductase (EC 1.11.1.9), encoded by ssr:SALIVB_0742.
- 5(S)-HPETE + 2 GSH => 5-HETE + H2O + Oxidized glutathione in the cytosol. Glutathione: 5-HPETE oxidoreductase (EC 1.11.1.9), encoded by ssr:SALIVB_0742.

indole-3-acetate degradation
- NADH-P-OR-NOP + O2 + 3 H+ + Anthranilate <=> NAD(P)+ + CO2 + NH3 + Catechol in the cytosol. Anthranilate Hydroxylase (EC 1.14.12.1), no gene assigned.

4-aminophenol degradation
- p-Aminophenol + H2O + H+ <=> NH3 + Quinol in the cytosol. benzene-1,4-diol synthase (EC 3.5.4.-), no gene assigned.

Bisphenol degradation
- 4-Hydroxyphenylacetate + H2O <=> Acetate + Quinol in the cytosol. aryl-ester hydrolase (EC 3.1.1.-, 3.1.1.2), no gene assigned.

iron reduction and absorption
- 2 Fe2+ [extracellular] <=> 2 Fe2+ [cytosol]. RXN-9458.ce, no gene assigned.

L-lysine biosynthesis I
- Pyruvate + L-Aspartate4-semialdehyde => Dihydrodipicolinate + 2 H2O + H+ in the cytosol. L-Aspartate-4-Semialdehyde Hydro-Lyase (Adding Pyruvate And Cyclizing) (EC 4.2.1.52), no gene assigned.

capsaicin biosynthesis
- Isobutyryl-CoA + 9 NADPH + 8 H+ + 2 Malonyl-acyl-carrierprotein- <=> (E)-8-methyl-6-nonenoate + 5 H2O + 9 NADP + CoA + 2 ACP in the cytosol. rxn41088_c, no gene assigned.
- 3 H2O + H+ + Isobutyryl-CoA + 2 Malonyl-acyl-carrierprotein- <=> 4 O2 + CoA + 2 ACP + (E)-8-methyl-6-nonenoate in the cytosol. RXN-8926, no gene assigned.

pyoverdine I biosynthesis
- L-2,4-Diaminobutyrate + 2 N5-formyl-N5-hydroxy-L-ornithine + 11 ATP + L-Glutamate + L-Lysine + L-Arginine + 2 L-Serine + L-Tyrosine + 2 L-Threonine <=> ferribactin + H2O + 11 PPi + 11 AMP + 22 H+ in the cytosol. rxn42091_c, no gene assigned.
- 2 N5-formyl-N5-hydroxy-L-ornithine + L-Glutamate + L-Lysine + L-Arginine + 2 L-Serine + L-Tyrosine + 2 L-Threonine + L-2,4-Diaminobutyrate <=> ferribactin + 12 H2O in the cytosol. RXN-11126, no gene assigned.

superpathway of fatty acid biosynthesis initiation (E. coli)
- Malonyl-acyl-carrierprotein- <=> CO2 + Acetyl-ACP in the cytosol. Malonyl-[Acyl-Carrier-Protein] Carboxy-Lyase (EC 2.3.1.-, 2.3.1.41, 4.1.1.-), no gene assigned.

rubber biosynthesis
- Isopentenyldiphosphate + Farnesyldiphosphate => trans,trans,cis-Geranylgeranyl diphosphate + PPi + H+ in the cytosol. Farnesyl Diphosphate:Isopentenyl Diphosphate Farnesyl Cistransferase (EC 2.5.1.-), no gene assigned.

archaetidylserine and archaetidylethanolamine biosynthesis
- (2S)-2,3-bis{[(3R,7R,11R)-3,7,11,15-tetramethylhexadecyl]oxy}propyl phosphate + 8 NAD(P)+ <=> 2,3-Bis-O-(geranylgeranyl)glycerol 1-phosphate + 8 H+ + 8 NADH-P-OR-NOP in the cytosol. rxn46348_c (EC 1.3.1.101), no gene assigned.
- 16 Oxidized-ferredoxins + (2S)-2,3-bis{[(3R,7R,11R)-3,7,11,15-tetramethylhexadecyl]oxy}propyl phosphate <=> 16 H+ + 2,3-Bis-O-(geranylgeranyl)glycerol 1-phosphate + 16 Reduced-ferredoxins in the cytosol. rxn45744_c, no gene assigned.

L-methionine biosynthesis IV (archaea)
- 2 Reduced-ferredoxins + 3 H+ + H2S + L-Aspartate4-semialdehyde <=> 2 Oxidized-ferredoxins + H2O + Homocysteine in the cytosol. rxn41427_c (EC 2.8.1.m), no gene assigned.

assimilatory sulfate reduction II
- 3 H2O + H2S + 6 Oxidized-ferredoxins <=> 6 H+ + Sulfite + 6 Reduced-ferredoxins in the cytosol. SULFITE-REDUCTASE-FERREDOXIN-RXN (EC 1.8.7.1), no gene assigned.

Monoterpenoid biosynthesis
- H2O + Geranyldiphosphate <=> Fenchyl alcohol + PPi + H+ in the cytosol. Geranyl-Diphosphate Diphosphate-Lyase [Cyclizing, (-)-Endo-Fenchol-Forming] (EC 4.2.3.10), no gene assigned.

poly(ribitol phosphate) wall teichoic acid biosynthesis I (B. subtilis)
- Undecaprenyl diphospho N-acetyl-glucosamine + UDP-N-acetyl-D-mannosamine <=> N-Acetyl-beta-D-mannosaminyl-1,4-N-acetyl-D- glucosaminyldiphosphoundecaprenol + UDP in the cytosol. Udp-N-Acetyl-D-Mannosamine:N-Acetyl-Beta-D-Glucosaminyldiphosphoundecaprenol Beta-1,4-N-Acetylmannosaminyltransferase (EC 2.4.1.187), no gene assigned.

nitrate reduction I (denitrification)
- Nitrite [extracellular] + Nitrate [extracellular] <=> Nitrite [cytosol] + Nitrate [cytosol]. Trans-Rxn0-239.Cp, no gene assigned.

nitrite-dependent anaerobic methane oxidation
- 2 NO <=> N2 + O2 in the cytosol. R09996, no gene assigned.

hydrogen production I
- 2 H2 + NAD + 2 Oxidized-ferredoxins <=> NADH + 3 H+ + 2 Reduced-ferredoxins in the cytosol. bifurcating [FeFe] hydrogenase (EC 1.12.1.4), no gene assigned.

nitrogen fixation II (flavodoxin)
- H2O + ATP + 7 H+ + N2 + 6 Reduced-flavodoxins <=> ADP + Phosphate + 2 NH3 + 6 Oxidized-flavodoxins in the cytosol. Reduced Flavodoxin:Dinitrogen Oxidoreductase (Atp-Hydrolysing) (EC 1.19.6.1), no gene assigned.